# De Novo Triacylglycerol Biosynthesis TG(22:0/i-19:0/19:0) (SMP0036690, PW037592)

Organism: Homo sapiens
Category: Metabolic

## Description
A triglyceride (TG, triacylglycerol, TAG, or triacylglyceride) is an ester derived from glycerol and three fatty acids. Triglycerides are the main constituents of body fat in humans and other animals, as well as vegetable fat. They are also present in the blood to enable the bidirectional transference of adipose fat and blood glucose from the liver, and are a major component of human skin oils. (Wikipedia) De novo biosynthesis of triglycerides is also known as the phosphatidic acid pathway, and it is mainly associated with the liver and adipose tissue. All membrane-localized enzymes are coloured dark green in the image. First, dihydroxyacetone phosphate (or glycerone phosphate) from glycolysis is used by the cytosolic enzyme glycerol-3-phosphate dehydrogenase [NAD(+)] to synthesize sn-glycerol 3-phosphate. Second, the mitochondrial outer membrane enzyme glycerol-3-phosphate acyltransferase esterifies an acyl-group to the sn-1 position of sn-glycerol 3-phosphate to form 1-acyl-sn-glycerol 3-phosphate (lysophosphatidic acid or LPA). The next three steps are localized to the endoplasmic reticulum membrane. The enzyme 1-acyl-sn-glycerol-3-phosphate acyltransferase converts LPA into phosphatidic acid (1,2-diacyl-sn-glycerol 3-phosphate) by esterifying an acyl-group to the sn-2 position of the glycerol backbone. Next, magnesium-dependent phosphatidate phosphatase catalyzes the conversion of phosphatidic acid into diacylglycerol. Last, the enzyme diacylglycerol O-acyltransferase synthesizes triacylglycerol from diacylglycerol and a fatty acyl-CoA.

## Steps
1. NADH + Dihydroxyacetone phosphate + Hydrogen Ion => NAD + Glycerol 3-phosphate; catalysed by Glycerol-3-phosphate dehydrogenase [NAD(+)], cytoplasmic (GPD1)
2. Docosanoyl-CoA + Glycerol 3-phosphate => Coenzyme A + LPA(22:0/0:0); catalysed by Glycerol-3-phosphate acyltransferase 1, mitochondrial (GPAM)
3. Isononadecanoyl-CoA + LPA(22:0/0:0) => Coenzyme A + PA(22:0/i-19:0); catalysed by 1-acyl-sn-glycerol-3-phosphate acyltransferase alpha (AGPAT1)
4. Water + PA(22:0/i-19:0) => DG(22:0/i-19:0/0:0) + Phosphate; catalysed by Phosphatidate phosphatase LPIN1 (LPIN1)
5. Nonadecanoyl-CoA + DG(22:0/i-19:0/0:0) => Coenzyme A + TG(22:0/i-19:0/19:0); catalysed by Diacylglycerol O-acyltransferase 1 (DGAT1)

## Linked pathways
Glycolysis via Dihydroxyacetone phosphate

## Proteins
Glycerol-3-phosphate acyltransferase 1, mitochondrial (GPAM, Q9HCL2); Glycerol-3-phosphate dehydrogenase [NAD(+)], cytoplasmic (GPD1, P21695); 1-acyl-sn-glycerol-3-phosphate acyltransferase alpha (AGPAT1, Q99943); Diacylglycerol O-acyltransferase 1 (DGAT1, O75907); Phosphatidate phosphatase LPIN1 (LPIN1, Q14693)

## Metabolites
Coenzyme A; DG(22:0/i-19:0/0:0); Dihydroxyacetone phosphate; Docosanoyl-CoA; Glycerol 3-phosphate; Hydrogen Ion; Isononadecanoyl-CoA; LPA(22:0/0:0); NAD; NADH; Nonadecanoyl-CoA; PA(22:0/i-19:0); Phosphate; TG(22:0/i-19:0/19:0); Water

## References
PMID 18238778, PMID 21873652, PMID 16214399, PMID 8944226, PMID 24549054, PMID 7772607, PMID 14702039, PMID 17974005